AGORA2 Enterococcus faecium TX0133C: Glyoxylate and dicarboxylate metabolism
Organism: Enterococcus faecium TX0133C
6 reactions and 8 genes.

1. Formamide hydro-lyase
   Formamide <-> hydrogen cyanide + H2O  (cytosol)
   Genes: HMPREF9527_RS07260

2. Glycoaldehyde:CO2 ligase, EC 4.1.1.40
   CO2 + glycolaldehyde -> H+ + 3-hydroxypyruvate  (cytosol)
   Genes: WP_002296337.1 or HMPREF9527_RS08365
   MetaNetX MNXR3013

3. lacaldehyde reductase (S-propane-1,2-diol forming), EC 1.1.1.77
   H+ + (S)-lactaldehyde + NADH <-> (S)-propane-1,2-diol + NAD+  (cytosol)
   Genes: (WP_002294171.1 or HMPREF9527_RS11635) or (HMPREF9527_RS11635 or WP_002294171.1)
   Rhea 15936; KEGG R02258; MetaNetX MNXR95714

4. Phosphoglycolate Phosphatase, EC 3.1.3.18
   2-phosphonatoglycolate(3-) + H2O -> glycolate + phosphate  (cytosol)
   Genes: WP_002320907.1
   MetaNetX MNXR4193

5. tartronate semialdehyde reductase irreversible
   2-Hydroxy-3-oxopropanoate + H+ + NADH -> D-glycerate + NAD+  (cytosol)
   Genes: (E6A31_RS04250 or HMPREF9527_RS05410) or (HMPREF9527_RS05410 or E6A31_RS04250)

6. tartronate semialdehyde reductase, NADP, EC 1.1.1.60
   2-Hydroxy-3-oxopropanoate + H+ + NADPH <-> D-glycerate + NADP+  (cytosol)
   Genes: (E6A31_RS04250 or HMPREF9527_RS05410) or (E6A31_RS04250 or HMPREF9527_RS05410)
   MetaNetX MNXR6034